180_genome (pavan-kumar-s/community_modelling): adenosine nucleotides degradation I
Organism: an organism or community that the file does not name
16 reactions and 3 genes.

reaction | equation | compartment | EC | gene rule | PMID
IMP:NAD+ oxidoreductase | H2O + NAD + IMP <=> H+ + NADH + XMP | cytosol | 1.1.1.205, 1.2.1.14 | NODE_1_716657_715215 | -
Adenosine ribohydrolase | H2O + Adenosine => Adenine + D-Ribose | cytosol | 3.2.2.1 | NODE_1_300957_301892 | -
Xanthosine ribohydrolase | H2O + Xanthosine <=> D-Ribose + XAN | cytosol | 3.2.2.1 | NODE_1_300957_301892 | -
N-D-ribosylpurine ribohydrolase | H2O + Nebularine <=> D-Ribose + Purine | cytosol | 3.2.2.1 | NODE_1_300957_301892 | -
N-D-ribosylpurine ribohydrolase | H2O + Nebularine <=> Purine + beta-D-Ribofuranose | cytosol | 3.2.2.1 | NODE_1_300957_301892 | -
Adenosine ribohydrolase | H2O + Adenosine <=> Adenine + beta-D-Ribofuranose | cytosol | 3.2.2.1 | NODE_1_300957_301892 | -
Guanosine ribohydrolase | H2O + Guanosine <=> Guanine + beta-D-Ribofuranose | cytosol | 3.2.2.1 | NODE_1_300957_301892 | -
Inosine ribohydrolase | H2O + Inosine <=> HYXN + beta-D-Ribofuranose | cytosol | 3.2.2.1 | - | -
hypoxanthine:NAD+ oxidoreductase | H2O + NAD + HYXN <=> H+ + NADH + XAN | cytosol | 1.17.1.4, 1.1.1.204 | NODE_1_1304994_1307222 | -
xanthine:NAD+ oxidoreductase | H2O + NAD + XAN <=> H+ + NADH + Urate | cytosol | 1.17.1.4, 1.1.1.204 | NODE_1_1304994_1307222 | -
Xanthosine ribohydrolase | H2O + Xanthosine <=> XAN + beta-D-Ribofuranose | cytosol | 3.2.2.1 | NODE_1_300957_301892 | -
N-Ribosylnicotinamide ribohydrolase | H2O + N-Ribosylnicotinamide => H+ + D-Ribose + Nicotinamide | cytosol | 3.2.2.1 | NODE_1_300957_301892 | -
Guanosine ribohydrolase | H2O + Guanosine => D-Ribose + Guanine | cytosol | 3.2.2.1 | NODE_1_300957_301892 | -
Inosine ribohydrolase | H2O + Inosine => D-Ribose + HYXN | cytosol | 3.2.2.1 | - | -
6-thioinosine 5'-monophosphate:NAD+ oxidoreductase | H2O + NAD + 6-Thioinosine 5'-monophosphate <=> H+ + NADH + 6-Thioxanthine 5'-monophosphate | cytosol | 1.1.1.205, 1.2.1.14 | NODE_1_716657_715215 | -
N-ribosylnicotinamide ribohydrolase | H2O + N-Ribosylnicotinamide => H+ + Nicotinamide + beta-D-Ribofuranose | cytosol | 3.2.2.1 | NODE_1_300957_301892 | -

Genes: NODE_1_716657_715215, NODE_1_300957_301892, NODE_1_1304994_1307222